Nucleotide excision repair - Listeria monocytogenes WSLC1001 (serotype 1/2a)
KEGG pathway lmow03420
Organism: Listeria monocytogenes WSLC1001 (serotype 1/2a) (Prokaryotes > Bacteria > Bacilli > Listeria)
Genes are placed on KEGG's reference pathway by orthology. The organism may not use every step.
Class: Genetic Information Processing > Replication and repair

Nucleotide excision repair (NER) is a mechanism to recognize and repair bulky DNA damage caused by compounds, environmental carcinogens, and exposure to UV-light. In humans hereditary defects in the NER pathway are linked to at least three diseases: xeroderma pigmentosum (XP), Cockayne syndrome (CS), and trichothiodystrophy (TTD). The repair of damaged DNA involves at least 30 polypeptides within two different sub-pathways of NER known as transcription-coupled repair (TCR-NER) and global genome repair (GGR-NER). TCR refers to the expedited repair of lesions located in the actively transcribed strand of genes by RNA polymerase II (RNAP II). In GGR-NER the first step of damage recognition involves XPC-hHR23B complex together with XPE complex (in prokaryotes, uvrAB complex). The following steps of GGR-NER and TCR-NER are similar.

Genes:
- AX10_09525: transcription-repair coupling factor [K03723; EC 5.6.2.4]
- uvrA (AX10_06510): excinuclease ABC subunit A [K03701]
- AX10_06515: excinuclease ABC subunit B [K03702]
- AX10_14675: excinuclease ABC subunit C [K03703]
- AX10_03005: ATP-dependent DNA helicase PcrA [K03657; EC 5.6.2.4]
- AX10_01910: DNA polymerase I [K02335; EC 2.7.7.7]
- AX10_03000: DNA ligase LigA [K01972; EC 6.5.1.2]
- AX10_09245: ATP-dependent helicase [K10844; EC 5.6.2.3]
